AGORA2 Helicobacter pylori GAM120Ai, a genome-scale metabolic model of Helicobacter pylori GAM120Ai: subsystems with one or two reactions
Reactions are grouped by the subsystem they have in other AGORA2 strains.

- 2-Chloro-cis,cis-muconate + proton <=> Hydrochloric Acid + trans-4-Carboxymethylenebut-2-en-4-olide in the cytoplasm. 2-chloro-2,5-dihydro-5-oxofuran-2-acetate lyase (decyclizing), encoded by WP_001937969.1 or WP_001938392.1.
- 2-Chloro-2,5-dihydro-5-oxofuran-2-acetate <=> 3-Chloro-cis,cis-muconate + proton in the cytoplasm. (2R)-2-chloro-2,5-dihydro-5-oxofuran-2-acetate lyase (ring-opening), encoded by WP_001937969.1 or WP_001938392.1.
Subsystem: Chlorocyclohexane and chlorobenzene degradation

- 2-Dehydro-3-deoxy-L-pentonate => 2,5-Dioxopentanoate + Water in the cytoplasm. 2-Dehydro-3-deoxy-L-arabinonate hydro-lyase (EC 4.2.1.43), encoded by HMPREF1401_RS05600 or WP_000659847.1.
Subsystem: Ascorbate and aldarate metabolism

- 2-Hydroxymuconate <=> 4-Oxalocrotonate in the cytoplasm. 4-oxalocrotonate tautomerase (EC 5.3.2.6), encoded by HMPREF1401_RS10075.
Subsystem: Benzoate degradation

- 2-Oxoglutarate + proton + Nicotinamide adenine dinucleotide - reduced <=> 2-hydroxyglutarate + Nicotinamide adenine dinucleotide in the cytoplasm. 2-hydroxyglutarate dehydrogenase (EC 1.1.99.2), encoded by WP_001938674.1.
Subsystem: Butanoate metabolism

- 3-hydroxypropanoyl-CoA(4-) <=> Water + acryloyl-CoA(4-) in the cytoplasm. 3-Hydroxypropionyl-CoA hydro-lyase, encoded by WP_001937704.1 or HMPREF1401_RS02760.
Subsystem: Carbon fixation pathways in prokaryotes

- 4-hydroxybenzoate + proton <=> Carbon dioxide + Phenol in the cytoplasm. 4 hydroxybenzoate carboxy lyase phenol forming, encoded by WP_001937688.1.
- Benzamide + Water => benzoate + Ammonium in the cytoplasm. Acylamide aminohydrolase (EC 3.5.1.4), encoded by HMPREF1401_RS03065.
Subsystem: Aminobenzoate degradation

- Apigenin 7-O-beta-D-glucoside + UDP-apiose <=> Apigenin 7-O-[beta-D-apiosyl-(1->2)-beta-D-glucoside] + proton + UDP in the cytoplasm. UDP-apiose:apigenin 7-O-beta-D-glucoside 2-O-beta-D-apiofuranosyltransferase, encoded by HMPREF1401_RS03130.
Subsystem: Plant polysaccharide degradation

- Acetyl-CoA + cortisol <=> Coenzyme A + Hydrocortisone acetate in the cytoplasm. Acetyl-CoA:cortisol O-acetyltransferase, encoded by WP_000886350.1.
Subsystem: Steroid metabolism

- Adenine + 5-Phospho-alpha-D-ribose 1-diphosphate => AMP + Diphosphate in the cytoplasm. Adenine Phosphoribosyltransferase (EC 2.4.2.7, 2.4.2.8), encoded by WP_001938017.1 or HMPREF1401_RS05050.
- Guanine + 5-Phospho-alpha-D-ribose 1-diphosphate => GMP + Diphosphate in the cytoplasm. Guanine Phosphoribosyltransferase (EC 2.4.2.22, 2.4.2.7, 2.4.2.8), encoded by HMPREF1401_RS09300.
Subsystem: Nucleotide salvage pathway

- Biuret + Water <=> Allophanate + Ammonium in the cytoplasm. biuret amidohydrolase, encoded by HMPREF1401_RS07850 or WP_001938455.1.
- Biuret + Water + proton <=> Carbon dioxide + Ammonium + Urea in the cytoplasm. Biuret amidohydrolase, encoded by WP_001938455.1 or HMPREF1401_RS07850.
Subsystem: Atrazine degradation

- Benzamide [extracellular] <=> Benzamide [periplasm]. Benzamide diffusion extracellular to periplasm, no gene assigned.
Subsystem: Transport, extracellular

- (3S)-Citryl-CoA <=> Acetyl-CoA + proton + Oxaloacetate in the cytoplasm. (3S)-citryl-CoA oxaloacetate-lyase (acetyl-CoA-forming), encoded by HMPREF1401_RS03070 or WP_033704555.1.
Subsystem: C5-branched dibasic acid metabolism

- 2 Ferrocytochrome C + Hydrogen peroxide + 2 proton => 2 Ferricytochrome c + 2 Water in the cytoplasm. Cytochrome c peroxidase (EC 1.11.1.5), encoded by WP_014535988.1.
- Water + Diphosphate => proton + 2 hydrogenphosphate in the cytoplasm. Inorganic Diphosphatase (EC 3.6.1.1), encoded by HMPREF1401_RS08785 or WP_001047382.1.
Subsystem: Oxidative phosphorylation

- (R)-5-Diphosphomevalonate + ATP => ADP + Carbon dioxide + Isopentenyl diphosphate + hydrogenphosphate in the cytoplasm. Diphosphomevalonate Decarboxylase, Cytosol, encoded by WP_025452570.1.
- Farnesyl diphosphate <=> alpha-Farnesene + Diphosphate in the cytoplasm. (2E,6E)-farnesyl-diphosphate diphosphate-lyase(alpha-farnesene-forming), encoded by WP_001938854.1 or HMPREF1401_RS10150.
Subsystem: Squalene and cholesterol synthesis

- alpha,beta-Dihydroxyethyl-ThDP + formaldehyde <=> glycerone + proton + Thiamine diphosphate in the cytoplasm. alpha,beta-Dihydroxyethyl-TPP:formaldehyde glycolaldehydetransferase, encoded by WP_025452576.1.
- formaldehyde + D-xylulose 5-phosphate(2-) <=> glycerone + Glyceraldehyde 3-phosphate in the cytoplasm. D-Xylulose-5-phosphate:formaldehyde glycolaldehydetransferase, encoded by WP_025452576.1.
Subsystem: Methane metabolism

- L-Glutamyl-tRNA(Glu) + proton + Nicotinamide adenine dinucleotide phosphate - reduced => L-Glutamate 1-semialdehyde + Nicotinamide adenine dinucleotide phosphate + tRNA (Glu) in the cytoplasm. glutamyl-tRNA reductase (EC 1.2.1.70), encoded by HMPREF1401_RS03345 or WP_001937788.1.
- ATP + L-glutamate + tRNA (Glu) => AMP + L-Glutamyl-tRNA(Glu) + Diphosphate in the cytoplasm. Glutamyl-tRNA synthetase (EC 6.1.1.17), encoded by HMPREF1401_RS07125.
Subsystem: tRNA Charging

- Water + Nicotinamide adenine dinucleotide + trans-Citral <=> Geranic acid + 2 proton + Nicotinamide adenine dinucleotide - reduced in the cytoplasm. geranial:NAD+ oxidoreductase, encoded by HMPREF1401_RS08970 or WP_001938651.1.
Subsystem: Geraniol degradation

- Water + sphingomyelin betaine => choline phosphate(1-) + N-acylsphingosine + proton in the cytoplasm. Sphingomyelin Phosphodiesterase (EC 3.1.4.12), encoded by HMPREF1401_RS05915 or WP_025452563.1.
Subsystem: Sphingolipid metabolism

- Water + selenomethionine <=> 2-Oxobutanoate + Methaneselenol + Ammonium in the cytoplasm. Cystathionine Gamma-Lyase (EC 4.4.1.1), encoded by 1159029.3.344.peg.
- Selenohomocysteine + L-serine => Water + Selenocystathionine in the cytoplasm. Selanocystathionine Beta-Synthase (EC 4.2.1.22), encoded by HMPREF1401_RS05930.
Subsystem: Selenoamino acid metabolism

- L-cysteate(1-) + proton => Carbon dioxide + Taurine in the cytoplasm. 3-Sulfoalanine Carboxy-Lyase (EC 4.1.1.15, 4.1.1.29), encoded by WP_001158543.1 or HMPREF1401_RS08990.
- L-arginine + Taurine <=> Ornithine + Taurocyamine in the cytoplasm. L-arginine:taurine amidinotransferase, encoded by WP_001925284.1 or HMPREF1401_RS04500.
Subsystem: Taurine and hypotaurine metabolism

- Protein serine <=> [Protein]-D-serine in the cytoplasm. [Protein]-L-serine epimerase, encoded by WP_001937998.1 or HMPREF1401_RS04940.
- ATP + Protein histidine => ADP + proton + Protein N-pros-phosphohistidine in the cytoplasm. ATP:protein-L-histidine N(pi)-phosphotransferase, encoded by WP_025452567.1 or HMPREF1401_RS06025.
Subsystem: Histone phosphorylation

- cis-2-Methyl-5-isopropylhexa-2,5-dienal + Water + Nicotinamide adenine dinucleotide <=> cis-2-Methyl-5-isopropylhexa-2,5-dienoic acid + 2 proton + Nicotinamide adenine dinucleotide - reduced in the cytoplasm. cis-2-Methyl-5-isopropylhexa-2,5-dienal dehydrogenase, encoded by WP_001938651.1 or HMPREF1401_RS08970.
- Water + Nicotinamide adenine dinucleotide + trans-2-Methyl-5-isopropylhexa-2,5-dienal <=> 2 proton + Nicotinamide adenine dinucleotide - reduced + trans-2-Methyl-5-isopropylhexa-2,5-dienoic acid in the cytoplasm. trans-2-Methyl-5-isopropylhexa-2,5-dienal dehydrogenase, encoded by HMPREF1401_RS08970 or WP_001938651.1.
Subsystem: Limonene and pinene degradation

- 2-Methylnaphthalene + Fumarate => Naphthyl-2-methyl-succinic acid in the cytoplasm. Spore photoproduct lyase (EC 4.1.99.-), encoded by WP_001924833.1.
Subsystem: Naphthalene degradation

- (Z)-Phenylacetaldehyde oxime <=> Benzyl cyanide + Water in the cytoplasm. (Z)-phenylacetaldehyde-oxime hydro-lyase, encoded by WP_001938350.1 or HMPREF1401_RS07215.
Subsystem: Cyanoamino acid metabolism

- 2 Sucrose <=> 1F-beta-D-Fructosylsucrose + D-glucose in the cytoplasm. Sucrose:sucrose 1F-beta-D-fructosyltransferase, encoded by WP_000559391.1.
Subsystem: Starch and sucrose metabolism

- S-Adenosyl-L-methionine + Phospholipid olefinic fatty acid <=> S-Adenosyl-L-homocysteine + proton + Phospholipid methylene fatty acid in the cytoplasm. S-Adenosyl-L-methionine:unsaturated-phospholipid methyltransferase, encoded by HMPREF1401_RS04440.
Subsystem: Isoquinoline alkaloid biosynthesis

- Water + Trimetaphosphate <=> proton + triphosphate(5-) in the cytoplasm. Trimetaphosphate hydrolase, encoded by WP_001938764.1.
- Water + Peptide-L-methionine + Oxidized thioredoxin <=> Peptide-L-methionine (R)-S-oxide + Reduced thioredoxin in the cytoplasm. Peptide-methionine thioredoxin-disulfide S-oxidoreductase, encoded by HMPREF1401_RS08535.
Subsystem: Others

- Isocitrate + Nicotinamide adenine dinucleotide phosphate <=> oxalatosuccinate(3-) + proton + Nicotinamide adenine dinucleotide phosphate - reduced in the cytoplasm. Isocitrate:NADP+ Oxidoreductase (Decarboxylating) Ec:1.1.1.42, encoded by HMPREF1401_RS05520.
- oxalatosuccinate(3-) + proton => 2-Oxoglutarate + Carbon dioxide in the cytoplasm. Oxalosuccinate:NADP+ Oxidoreductase (Decarboxylating) Ec:1.1.1.42, encoded by HMPREF1401_RS05520.
Subsystem: Unassigned

- N-[(R)-pantothenoyl]-L-cysteinate + ATP <=> N-((R)-4-Phosphopantothenoyl)-L-cysteine + ADP + proton in the cytoplasm. ATP:Pantothenate 4-Phosphotransferase (EC 2.7.1.33), encoded by WP_001938761.1.
Subsystem: CoA catabolism

- Nicotinamide adenine dinucleotide + 5beta-cholestane-3alpha,7alpha,26-triol <=> proton + Nicotinamide adenine dinucleotide - reduced + 3alpha,7alpha-dihydroxy-5beta-cholestan-26-al in the cytoplasm. Alcohol Dehydrogenase Bile Acid Biosynthesis, encoded by HMPREF1401_RS02740 or HMPREF1401_RS06315 or WP_025452574.1.
Subsystem: Bile acid synthesis